thiamine diphosphate biosynthesis IV (eukaryotes) in an organism or community that the file does not name
Subsystem of 180_genome (pavan-kumar-s/community_modelling), a genome-scale metabolic model of an organism or community that the file does not name. It holds 4 reactions and 2 genes.

reaction | equation | compartment | EC | gene rule | PMID
rxn00440_c0: ATP:thiamine diphosphotransferase | ATP + Thiamin → H+ + TPP + AMP | cytosol | 2.7.6.2 | - | -
rxn00437_c0: ATP:thiamine-diphosphate phosphotransferase | TPP + ATP → ADP + Thiamin triphosphate | cytosol | 2.7.6.2 | - | -
rxn02305_c0: 2-methyl-4-amino-5-hydroxymethylpyrimidine-diphosphate:4-methyl-5-(2-phosphoethyl)-thiazole 2-methyl-4-aminopyridine-5-methenyltransferase | 4-Methyl-5--2-phosphoethyl-thiazole + 4-Amino-2-methyl-5-diphosphomethylpyrimidine → PPi + Thiamine phosphate | cytosol | 2.5.1.3 | NODE_1_1200583_1199999 or NODE_1_1943574_1944155 | -
rxn23042_c0: thiamine-phosphate diphosphorylase | H+ + 4-Amino-2-methyl-5-diphosphomethylpyrimidine + 2-(2-Carboxy-4-methylthiazol-5-yl)ethyl phosphate → PPi + CO2 + Thiamine phosphate | cytosol | 2.5.1.3 | NODE_1_1200583_1199999 or NODE_1_1943574_1944155 | -

Genes: NODE_1_1200583_1199999, NODE_1_1943574_1944155